One subsystem of AGORA2 Escherichia coli O104 H4 str Ec11 6006, a genome-scale metabolic model of Escherichia coli O104 H4 str Ec11 6006, version 2.01: 3 reactions and 2 genes.

- 6,7-dihydrobiopterin + H+ + NADH → NAD+ + 5,6,7,8-tetrahydrobiopterin in the cytosol. 6, 7-Dihydropteridine Reductase (EC 1.5.1.34), encoded by BAE67_RS17745. MetaNetX MNXR97436.
- GTP + H2O → 7,8-dihydroneopterin 3-triphosphate(4-) + Formate + H+ in the cytosol. GTP Cyclohydrolase I (EC 3.5.4.16), encoded by 1240767.3.379_1.peg. Rhea 17476; KEGG R00424; MetaNetX MNXR100453.
- 6,7-dihydrobiopterin + H+ + NADPH → NADP+ + 5,6,7,8-tetrahydrobiopterin in the cytosol. NADPH:6, 7-Dihydropteridine Oxidoreductase Ec:1.5.1.34, encoded by BAE67_RS17745. MetaNetX MNXR105334.

Subsystem: Tetrahydrobiopterin metabolism